A KEGG organism pathway
Organism: Odocoileus virginianus (white-tailed deer) (Eukaryotes > Animals > Mammals > Artiodactyla) (part 1 of 2)
Derived from the reference map by orthology, which does not show that the pathway is active here.

Reaction sequence 1:
Step 1: Acetyl-[acyl-carrier protein] + Malonyl-[acyl-carrier protein] => Acetoacetyl-[acp]. Acetyl-[acyl-carrier protein] + Malonyl-[acyl-carrier protein] <=> Acetoacetyl-[acp] + CO2 + Acyl-carrier protein (R04355, EC 2.3.1.179, 2.3.1.85). Catalysed by fatty acid synthase, animal type: FASN (110145577); 3-oxoacyl-[acyl-carrier-protein] synthase II: OXSM (110129895).
Step 2: Acetoacetyl-[acp] => (3R)-3-Hydroxybutanoyl-[acyl-carrier protein]. (3R)-3-Hydroxybutanoyl-[acyl-carrier protein] + NADP+ <=> Acetoacetyl-[acp] + NADPH + H+ (R04533, EC 2.3.1.85, 1.1.1.-). Catalysed by fatty acid synthase, animal type: FASN; carbonyl reductase 4 / 3-oxoacyl-[acyl-carrier protein] reductase beta subunit: CBR4 (110144398).
Step 3: (3R)-3-Hydroxybutanoyl-[acyl-carrier protein] => But-2-enoyl-[acyl-carrier protein]. (3R)-3-Hydroxybutanoyl-[acyl-carrier protein] <=> But-2-enoyl-[acyl-carrier protein] + H2O (R04428, EC 2.3.1.85, 4.2.1.-). Catalysed by fatty acid synthase, animal type: FASN; 3-hydroxyacyl-thioester dehydratase, animal type: HTD2 (139029595).
Step 4: But-2-enoyl-[acyl-carrier protein] => Butyryl-[acp]. Butyryl-[acp] + NADP+ <=> But-2-enoyl-[acyl-carrier protein] + NADPH + H+ (R04430, EC 2.3.1.85, 1.3.1.-). Catalysed by fatty acid synthase, animal type: FASN; mitochondrial enoyl-[acyl-carrier protein] reductase / trans-2-enoyl-CoA reductase: MECR (110121939).
Step 5: Butyryl-[acp] + Malonyl-[acyl-carrier protein] => 3-Oxohexanoyl-[acp]. Butyryl-[acp] + Malonyl-[acyl-carrier protein] <=> 3-Oxohexanoyl-[acp] + CO2 + Acyl-carrier protein (R04952, EC 2.3.1.179, 2.3.1.85). Catalysed by fatty acid synthase, animal type: FASN; 3-oxoacyl-[acyl-carrier-protein] synthase II: OXSM.
Step 6: 3-Oxohexanoyl-[acp] => (3R)-3-Hydroxyhexanoyl-[acyl-carrier protein]. (3R)-3-Hydroxyhexanoyl-[acyl-carrier protein] + NADP+ <=> 3-Oxohexanoyl-[acp] + NADPH + H+ (R04953, EC 2.3.1.85, 1.1.1.-). Catalysed by fatty acid synthase, animal type: FASN; carbonyl reductase 4 / 3-oxoacyl-[acyl-carrier protein] reductase beta subunit: CBR4.
Step 7: (3R)-3-Hydroxyhexanoyl-[acyl-carrier protein] => trans-Hex-2-enoyl-[acp]. (3R)-3-Hydroxyhexanoyl-[acyl-carrier protein] <=> trans-Hex-2-enoyl-[acp] + H2O (R04954, EC 2.3.1.85, 4.2.1.-). Catalysed by fatty acid synthase, animal type: FASN; 3-hydroxyacyl-thioester dehydratase, animal type: HTD2.
Step 8: trans-Hex-2-enoyl-[acp] => Hexanoyl-[acp]. Hexanoyl-[acp] + NADP+ <=> trans-Hex-2-enoyl-[acp] + NADPH + H+ (R04956, EC 2.3.1.85, 1.3.1.-). Catalysed by fatty acid synthase, animal type: FASN; mitochondrial enoyl-[acyl-carrier protein] reductase / trans-2-enoyl-CoA reductase: MECR.
Step 9: Hexanoyl-[acp] + Malonyl-[acyl-carrier protein] => 3-Oxooctanoyl-[acp]. Hexanoyl-[acp] + Malonyl-[acyl-carrier protein] <=> 3-Oxooctanoyl-[acp] + CO2 + Acyl-carrier protein (R04957, EC 2.3.1.179, 2.3.1.85). Catalysed by fatty acid synthase, animal type: FASN; 3-oxoacyl-[acyl-carrier-protein] synthase II: OXSM.
Step 10: 3-Oxooctanoyl-[acp] => (3R)-3-Hydroxyoctanoyl-[acyl-carrier protein]. (3R)-3-Hydroxyoctanoyl-[acyl-carrier protein] + NADP+ <=> 3-Oxooctanoyl-[acp] + NADPH + H+ (R04536, EC 2.3.1.85, 1.1.1.-). Catalysed by fatty acid synthase, animal type: FASN; carbonyl reductase 4 / 3-oxoacyl-[acyl-carrier protein] reductase beta subunit: CBR4.
Step 11: (3R)-3-Hydroxyoctanoyl-[acyl-carrier protein] => trans-Oct-2-enoyl-[acp]. (3R)-3-Hydroxyoctanoyl-[acyl-carrier protein] <=> trans-Oct-2-enoyl-[acp] + H2O (R04537, EC 2.3.1.85, 4.2.1.-). Catalysed by fatty acid synthase, animal type: FASN; 3-hydroxyacyl-thioester dehydratase, animal type: HTD2.
Step 12: trans-Oct-2-enoyl-[acp] => Octanoyl-[acp]. Octanoyl-[acp] + NADP+ <=> trans-Oct-2-enoyl-[acp] + NADPH + H+ (R04959, EC 2.3.1.85, 1.3.1.-). Catalysed by fatty acid synthase, animal type: FASN; mitochondrial enoyl-[acyl-carrier protein] reductase / trans-2-enoyl-CoA reductase: MECR.
Step 13: Octanoyl-[acp] + Malonyl-[acyl-carrier protein] => 3-Oxodecanoyl-[acp]. Octanoyl-[acp] + Malonyl-[acyl-carrier protein] <=> 3-Oxodecanoyl-[acp] + CO2 + Acyl-carrier protein (R04960, EC 2.3.1.179, 2.3.1.85). Catalysed by fatty acid synthase, animal type: FASN; 3-oxoacyl-[acyl-carrier-protein] synthase II: OXSM.
Step 14: 3-Oxodecanoyl-[acp] => (3R)-3-Hydroxydecanoyl-[acyl-carrier protein]. (3R)-3-Hydroxydecanoyl-[acyl-carrier protein] + NADP+ <=> 3-Oxodecanoyl-[acp] + NADPH (R04534, EC 2.3.1.85, 1.1.1.-). Catalysed by fatty acid synthase, animal type: FASN; carbonyl reductase 4 / 3-oxoacyl-[acyl-carrier protein] reductase beta subunit: CBR4.
Step 15: (3R)-3-Hydroxydecanoyl-[acyl-carrier protein] => trans-Dec-2-enoyl-[acp]. (3R)-3-Hydroxydecanoyl-[acyl-carrier protein] <=> trans-Dec-2-enoyl-[acp] + H2O (R04535, EC 2.3.1.85, 4.2.1.-). Catalysed by fatty acid synthase, animal type: FASN; 3-hydroxyacyl-thioester dehydratase, animal type: HTD2.
Step 16: trans-Dec-2-enoyl-[acp] => Decanoyl-[acp]. Decanoyl-[acp] + NADP+ <=> trans-Dec-2-enoyl-[acp] + NADPH + H+ (R04962, EC 2.3.1.85, 1.3.1.-). Catalysed by fatty acid synthase, animal type: FASN; mitochondrial enoyl-[acyl-carrier protein] reductase / trans-2-enoyl-CoA reductase: MECR.
Step 17: Decanoyl-[acp] + Malonyl-[acyl-carrier protein] => 3-Oxododecanoyl-[acp]. Decanoyl-[acp] + Malonyl-[acyl-carrier protein] <=> 3-Oxododecanoyl-[acp] + CO2 + Acyl-carrier protein (R04963, EC 2.3.1.179, 2.3.1.85). Catalysed by fatty acid synthase, animal type: FASN; 3-oxoacyl-[acyl-carrier-protein] synthase II: OXSM.
Step 18: 3-Oxododecanoyl-[acp] => (3R)-3-Hydroxydodecanoyl-[acyl-carrier protein]. (3R)-3-Hydroxydodecanoyl-[acyl-carrier protein] + NADP+ <=> 3-Oxododecanoyl-[acp] + NADPH + H+ (R04964, EC 2.3.1.85, 1.1.1.-). Catalysed by fatty acid synthase, animal type: FASN; carbonyl reductase 4 / 3-oxoacyl-[acyl-carrier protein] reductase beta subunit: CBR4.
Step 19: (3R)-3-Hydroxydodecanoyl-[acyl-carrier protein] => trans-Dodec-2-enoyl-[acp]. (3R)-3-Hydroxydodecanoyl-[acyl-carrier protein] <=> trans-Dodec-2-enoyl-[acp] + H2O (R04965, EC 2.3.1.85, 4.2.1.-). Catalysed by fatty acid synthase, animal type: FASN; 3-hydroxyacyl-thioester dehydratase, animal type: HTD2.
Step 20: trans-Dodec-2-enoyl-[acp] => Dodecanoyl-[acyl-carrier protein]. Dodecanoyl-[acyl-carrier protein] + NADP+ <=> trans-Dodec-2-enoyl-[acp] + NADPH + H+ (R04725, EC 2.3.1.85, 1.3.1.-). Catalysed by fatty acid synthase, animal type: FASN; mitochondrial enoyl-[acyl-carrier protein] reductase / trans-2-enoyl-CoA reductase: MECR.
Step 21: Dodecanoyl-[acyl-carrier protein] + Malonyl-[acyl-carrier protein] => 3-Oxotetradecanoyl-[acp]. Dodecanoyl-[acyl-carrier protein] + Malonyl-[acyl-carrier protein] <=> 3-Oxotetradecanoyl-[acp] + CO2 + Acyl-carrier protein (R04726, EC 2.3.1.179, 2.3.1.85). Catalysed by fatty acid synthase, animal type: FASN; 3-oxoacyl-[acyl-carrier-protein] synthase II: OXSM.
Step 22: 3-Oxotetradecanoyl-[acp] => (3R)-3-Hydroxytetradecanoyl-[acyl-carrier protein]. (3R)-3-Hydroxytetradecanoyl-[acyl-carrier protein] + NADP+ <=> 3-Oxotetradecanoyl-[acp] + NADPH + H+ (R04566, EC 2.3.1.85, 1.1.1.-). Catalysed by fatty acid synthase, animal type: FASN; carbonyl reductase 4 / 3-oxoacyl-[acyl-carrier protein] reductase beta subunit: CBR4.
Step 23: (3R)-3-Hydroxytetradecanoyl-[acyl-carrier protein] => trans-Tetradec-2-enoyl-[acp]. (3R)-3-Hydroxytetradecanoyl-[acyl-carrier protein] <=> trans-Tetradec-2-enoyl-[acp] + H2O (R04568, EC 2.3.1.85, 4.2.1.-). Catalysed by fatty acid synthase, animal type: FASN; 3-hydroxyacyl-thioester dehydratase, animal type: HTD2.
Step 24: trans-Tetradec-2-enoyl-[acp] => Tetradecanoyl-[acp]. Tetradecanoyl-[acp] + NADP+ <=> trans-Tetradec-2-enoyl-[acp] + NADPH + H+ (R04967, EC 2.3.1.85, 1.3.1.-). Catalysed by fatty acid synthase, animal type: FASN; mitochondrial enoyl-[acyl-carrier protein] reductase / trans-2-enoyl-CoA reductase: MECR.
Step 25: Tetradecanoyl-[acp] + Malonyl-[acyl-carrier protein] => 3-Oxohexadecanoyl-[acp]. Tetradecanoyl-[acp] + Malonyl-[acyl-carrier protein] <=> 3-Oxohexadecanoyl-[acp] + CO2 + Acyl-carrier protein (R04968, EC 2.3.1.179, 2.3.1.85). Catalysed by fatty acid synthase, animal type: FASN; 3-oxoacyl-[acyl-carrier-protein] synthase II: OXSM.
Step 26: 3-Oxohexadecanoyl-[acp] => (3R)-3-Hydroxypalmitoyl-[acyl-carrier protein]. (3R)-3-Hydroxypalmitoyl-[acyl-carrier protein] + NADP+ <=> 3-Oxohexadecanoyl-[acp] + NADPH + H+ (R04543, EC 2.3.1.85, 1.1.1.-). Catalysed by fatty acid synthase, animal type: FASN; carbonyl reductase 4 / 3-oxoacyl-[acyl-carrier protein] reductase beta subunit: CBR4.
Step 27: (3R)-3-Hydroxypalmitoyl-[acyl-carrier protein] => trans-Hexadec-2-enoyl-[acp]. (3R)-3-Hydroxypalmitoyl-[acyl-carrier protein] <=> trans-Hexadec-2-enoyl-[acp] + H2O (R04544, EC 2.3.1.85, 4.2.1.-). Catalysed by fatty acid synthase, animal type: FASN; 3-hydroxyacyl-thioester dehydratase, animal type: HTD2.
Step 28: trans-Hexadec-2-enoyl-[acp] => Hexadecanoyl-[acp]. Hexadecanoyl-[acp] + NADP+ <=> trans-Hexadec-2-enoyl-[acp] + NADPH + H+ (R04970, EC 2.3.1.85, 1.3.1.-). Catalysed by fatty acid synthase, animal type: FASN; mitochondrial enoyl-[acyl-carrier protein] reductase / trans-2-enoyl-CoA reductase: MECR.

Reaction sequence 2:
Step 1: Palmitoyl-CoA => trans-Hexadec-2-enoyl-CoA. Palmitoyl-CoA + FAD <=> trans-Hexadec-2-enoyl-CoA + FADH2 (R01279, EC 1.3.3.6, 1.3.8.7, 1.3.8.8, 1.3.8.9). Catalysed by acyl-CoA oxidase: ACOX3 (110151556), ACOX1 (110152053); acyl-CoA dehydrogenase: ACADM (110143370); long-chain-acyl-CoA dehydrogenase: ACADL (110135801); very long chain acyl-CoA dehydrogenase: ACADVL (110150192).
Step 2: trans-Hexadec-2-enoyl-CoA <=> (S)-3-Hydroxyhexadecanoyl-CoA. (S)-3-Hydroxyhexadecanoyl-CoA <=> trans-Hexadec-2-enoyl-CoA + H2O (R04738, EC 4.2.1.17). Catalysed by enoyl-CoA hydratase: ECHS1 (110128941); enoyl-CoA hydratase / 3-hydroxyacyl-CoA dehydrogenase / 3,2-trans-enoyl-CoA isomerase: EHHADH (110122987); enoyl-CoA hydratase / long-chain 3-hydroxyacyl-CoA dehydrogenase: HADHA (110150771).
Step 3: (S)-3-Hydroxyhexadecanoyl-CoA <=> 3-Oxopalmitoyl-CoA. (S)-3-Hydroxyhexadecanoyl-CoA + NAD+ <=> 3-Oxopalmitoyl-CoA + NADH + H+ (R04737, EC 1.1.1.211, 1.1.1.35). Catalysed by 3-hydroxyacyl-CoA dehydrogenase: HADH (110142662); enoyl-CoA hydratase / 3-hydroxyacyl-CoA dehydrogenase / 3,2-trans-enoyl-CoA isomerase: EHHADH; enoyl-CoA hydratase / long-chain 3-hydroxyacyl-CoA dehydrogenase: HADHA.
Step 4: 3-Oxopalmitoyl-CoA <=> Tetradecanoyl-CoA + Acetyl-CoA. Tetradecanoyl-CoA + Acetyl-CoA <=> CoA + 3-Oxopalmitoyl-CoA (R03991, EC 2.3.1.16). Catalysed by acetyl-CoA acyltransferase 2: ACAA2 (110130710); acetyl-CoA acyltransferase: HADHB (110150772); acetyl-CoA acyltransferase 1: ACAA1 (110151517).
Step 5: Tetradecanoyl-CoA => trans-Tetradec-2-enoyl-CoA. Tetradecanoyl-CoA + FAD <=> trans-Tetradec-2-enoyl-CoA + FADH2 (R03990, EC 1.3.3.6, 1.3.8.7, 1.3.8.8, 1.3.8.9). Catalysed by acyl-CoA oxidase: ACOX3, ACOX1; acyl-CoA dehydrogenase: ACADM; long-chain-acyl-CoA dehydrogenase: ACADL; very long chain acyl-CoA dehydrogenase: ACADVL.
Step 6: trans-Tetradec-2-enoyl-CoA <=> (S)-3-Hydroxytetradecanoyl-CoA. (S)-3-Hydroxytetradecanoyl-CoA <=> trans-Tetradec-2-enoyl-CoA + H2O (R04740, EC 4.2.1.17). Catalysed by enoyl-CoA hydratase: ECHS1; enoyl-CoA hydratase / 3-hydroxyacyl-CoA dehydrogenase / 3,2-trans-enoyl-CoA isomerase: EHHADH; enoyl-CoA hydratase / long-chain 3-hydroxyacyl-CoA dehydrogenase: HADHA.
Step 7: (S)-3-Hydroxytetradecanoyl-CoA <=> 3-Oxotetradecanoyl-CoA. (S)-3-Hydroxytetradecanoyl-CoA + NAD+ <=> 3-Oxotetradecanoyl-CoA + NADH (R04739, EC 1.1.1.211, 1.1.1.35). Catalysed by 3-hydroxyacyl-CoA dehydrogenase: HADH; enoyl-CoA hydratase / 3-hydroxyacyl-CoA dehydrogenase / 3,2-trans-enoyl-CoA isomerase: EHHADH; enoyl-CoA hydratase / long-chain 3-hydroxyacyl-CoA dehydrogenase: HADHA.
Step 8: 3-Oxotetradecanoyl-CoA <=> Lauroyl-CoA + Acetyl-CoA. Lauroyl-CoA + Acetyl-CoA <=> CoA + 3-Oxotetradecanoyl-CoA (R03858, EC 2.3.1.16). Catalysed by acetyl-CoA acyltransferase 2: ACAA2; acetyl-CoA acyltransferase: HADHB; acetyl-CoA acyltransferase 1: ACAA1.
Step 9: Lauroyl-CoA => 2-trans-Dodecenoyl-CoA. Lauroyl-CoA + FAD <=> 2-trans-Dodecenoyl-CoA + FADH2 (R03857, EC 1.3.3.6, 1.3.8.7, 1.3.8.8). Catalysed by acyl-CoA oxidase: ACOX3, ACOX1; acyl-CoA dehydrogenase: ACADM; long-chain-acyl-CoA dehydrogenase: ACADL.
Step 10: 2-trans-Dodecenoyl-CoA <=> (S)-3-Hydroxydodecanoyl-CoA. (S)-3-Hydroxydodecanoyl-CoA <=> 2-trans-Dodecenoyl-CoA + H2O (R04170, EC 4.2.1.17). Catalysed by enoyl-CoA hydratase: ECHS1; enoyl-CoA hydratase / 3-hydroxyacyl-CoA dehydrogenase / 3,2-trans-enoyl-CoA isomerase: EHHADH; enoyl-CoA hydratase / long-chain 3-hydroxyacyl-CoA dehydrogenase: HADHA.
Step 11: (S)-3-Hydroxydodecanoyl-CoA <=> 3-Oxododecanoyl-CoA. (S)-3-Hydroxydodecanoyl-CoA + NAD+ <=> 3-Oxododecanoyl-CoA + NADH + H+ (R04741, EC 1.1.1.211, 1.1.1.35). Catalysed by 3-hydroxyacyl-CoA dehydrogenase: HADH; enoyl-CoA hydratase / 3-hydroxyacyl-CoA dehydrogenase / 3,2-trans-enoyl-CoA isomerase: EHHADH; enoyl-CoA hydratase / long-chain 3-hydroxyacyl-CoA dehydrogenase: HADHA.
Step 12: 3-Oxododecanoyl-CoA <=> Decanoyl-CoA + Acetyl-CoA. Decanoyl-CoA + Acetyl-CoA <=> CoA + 3-Oxododecanoyl-CoA (R04742, EC 2.3.1.16). Catalysed by acetyl-CoA acyltransferase 2: ACAA2; acetyl-CoA acyltransferase: HADHB; acetyl-CoA acyltransferase 1: ACAA1.
Step 13: Decanoyl-CoA => trans-Dec-2-enoyl-CoA. Decanoyl-CoA + FAD <=> trans-Dec-2-enoyl-CoA + FADH2 (R04754, EC 1.3.3.6, 1.3.8.7, 1.3.8.8). Catalysed by acyl-CoA oxidase: ACOX3, ACOX1; acyl-CoA dehydrogenase: ACADM; long-chain-acyl-CoA dehydrogenase: ACADL.
Step 14: trans-Dec-2-enoyl-CoA <=> (S)-Hydroxydecanoyl-CoA. (S)-Hydroxydecanoyl-CoA <=> trans-Dec-2-enoyl-CoA + H2O (R04744, EC 4.2.1.17). Catalysed by enoyl-CoA hydratase: ECHS1; enoyl-CoA hydratase / 3-hydroxyacyl-CoA dehydrogenase / 3,2-trans-enoyl-CoA isomerase: EHHADH; enoyl-CoA hydratase / long-chain 3-hydroxyacyl-CoA dehydrogenase: HADHA.
Step 15: (S)-Hydroxydecanoyl-CoA <=> 3-Oxodecanoyl-CoA. (S)-Hydroxydecanoyl-CoA + NAD+ <=> 3-Oxodecanoyl-CoA + NADH + H+ (R04743, EC 1.1.1.211, 1.1.1.35). Catalysed by 3-hydroxyacyl-CoA dehydrogenase: HADH; enoyl-CoA hydratase / 3-hydroxyacyl-CoA dehydrogenase / 3,2-trans-enoyl-CoA isomerase: EHHADH; enoyl-CoA hydratase / long-chain 3-hydroxyacyl-CoA dehydrogenase: HADHA.
Step 16: 3-Oxodecanoyl-CoA <=> Octanoyl-CoA + Acetyl-CoA. Octanoyl-CoA + Acetyl-CoA <=> CoA + 3-Oxodecanoyl-CoA (R03778, EC 2.3.1.16). Catalysed by acetyl-CoA acyltransferase 2: ACAA2; acetyl-CoA acyltransferase: HADHB; acetyl-CoA acyltransferase 1: ACAA1.
Step 17: Octanoyl-CoA => trans-Oct-2-enoyl-CoA. Octanoyl-CoA + FAD <=> trans-Oct-2-enoyl-CoA + FADH2 (R03777, EC 1.3.3.6, 1.3.8.7, 1.3.8.8). Catalysed by acyl-CoA oxidase: ACOX3, ACOX1; acyl-CoA dehydrogenase: ACADM; long-chain-acyl-CoA dehydrogenase: ACADL.
Step 18: trans-Oct-2-enoyl-CoA <=> (S)-3-Hydroxyoctanoyl-CoA. (S)-3-Hydroxyoctanoyl-CoA <=> trans-Oct-2-enoyl-CoA + H2O (R04746, EC 4.2.1.17). Catalysed by enoyl-CoA hydratase: ECHS1; enoyl-CoA hydratase / 3-hydroxyacyl-CoA dehydrogenase / 3,2-trans-enoyl-CoA isomerase: EHHADH; enoyl-CoA hydratase / long-chain 3-hydroxyacyl-CoA dehydrogenase: HADHA.
Step 19: (S)-3-Hydroxyoctanoyl-CoA <=> 3-Oxooctanoyl-CoA. (S)-3-Hydroxyoctanoyl-CoA + NAD+ <=> 3-Oxooctanoyl-CoA + NADH + H+ (R04745, EC 1.1.1.211, 1.1.1.35). Catalysed by 3-hydroxyacyl-CoA dehydrogenase: HADH; enoyl-CoA hydratase / 3-hydroxyacyl-CoA dehydrogenase / 3,2-trans-enoyl-CoA isomerase: EHHADH; enoyl-CoA hydratase / long-chain 3-hydroxyacyl-CoA dehydrogenase: HADHA.
Step 20: 3-Oxooctanoyl-CoA <=> Hexanoyl-CoA + Acetyl-CoA. Hexanoyl-CoA + Acetyl-CoA <=> CoA + 3-Oxooctanoyl-CoA (R04747, EC 2.3.1.16). Catalysed by acetyl-CoA acyltransferase 2: ACAA2; acetyl-CoA acyltransferase: HADHB; acetyl-CoA acyltransferase 1: ACAA1.
Step 21: Hexanoyl-CoA => trans-Hex-2-enoyl-CoA. Hexanoyl-CoA + FAD <=> trans-Hex-2-enoyl-CoA + FADH2 (R04751, EC 1.3.3.6, 1.3.8.1, 1.3.8.5, 1.3.8.7, 1.3.8.8). Catalysed by acyl-CoA oxidase: ACOX3, ACOX1; butyryl-CoA dehydrogenase: ACADS (110142426); acyl-CoA dehydrogenase: ACADM; long-chain-acyl-CoA dehydrogenase: ACADL; short-chain 2-methylacyl-CoA dehydrogenase: ACADSB (110140533).
Step 22: trans-Hex-2-enoyl-CoA <=> (S)-Hydroxyhexanoyl-CoA. (S)-Hydroxyhexanoyl-CoA <=> trans-Hex-2-enoyl-CoA + H2O (R04749, EC 4.2.1.17). Catalysed by enoyl-CoA hydratase: ECHS1; enoyl-CoA hydratase / 3-hydroxyacyl-CoA dehydrogenase / 3,2-trans-enoyl-CoA isomerase: EHHADH; enoyl-CoA hydratase / long-chain 3-hydroxyacyl-CoA dehydrogenase: HADHA.
Step 23: (S)-Hydroxyhexanoyl-CoA <=> 3-Oxohexanoyl-CoA. (S)-Hydroxyhexanoyl-CoA + NAD+ <=> 3-Oxohexanoyl-CoA + NADH + H+ (R04748, EC 1.1.1.211, 1.1.1.35). Catalysed by 3-hydroxyacyl-CoA dehydrogenase: HADH; enoyl-CoA hydratase / 3-hydroxyacyl-CoA dehydrogenase / 3,2-trans-enoyl-CoA isomerase: EHHADH; enoyl-CoA hydratase / long-chain 3-hydroxyacyl-CoA dehydrogenase: HADHA.
Step 24: 3-Oxohexanoyl-CoA <=> Butanoyl-CoA + Acetyl-CoA. Acetyl-CoA + Butanoyl-CoA <=> CoA + 3-Oxohexanoyl-CoA (R01177, EC 2.3.1.16, 2.3.1.9). Catalysed by acetyl-CoA C-acetyltransferase: ACAT2 (110126659), ACAT1 (110135966), 139032743; acetyl-CoA acyltransferase 2: ACAA2; acetyl-CoA acyltransferase: HADHB; acetyl-CoA acyltransferase 1: ACAA1.

This pathway is Fatty acid metabolism - Odocoileus virginianus (white-tailed deer).
KEGG pathway ovr01212
Class: Pathway map
